One subsystem of KBase model GCF_000008985.1, a genome-scale metabolic model of Francisella tularensis subsp. tularensis SCHU S4: 3 reactions and 3 genes.
The model file names no subsystems; reactions are grouped by the subsystem or pathway that their identifiers have in BiGG, VMH, KEGG or MetaCyc, so a group may be only a fragment of its pathway.

1. 3-Hydroxypropionyl-CoA hydro-lyase, EC 4.2.1.116, 4.2.1.17
   3-Hydroxypropanoyl-CoA <=> H2O + Acrylyl-CoA  (cytosol)
   Genes: FTT_1530

2. L-aspartate 1-carboxy-lyase (beta-alanine-forming), EC 4.1.1.11, 4.1.1.15
   L-Aspartate + H+ => CO2 + beta-Alanine  (cytosol)
   Genes: FTT_1391

3. (R)-Pantoate:beta-alanine ligase (AMP-forming), EC 6.3.2.1
   ATP + beta-Alanine + Pantoate => PPi + AMP + 2 H+ + PAN  (cytosol)
   Genes: FTT_1390

Genes: FTT_1530, FTT_1391, FTT_1390

Subsystem: beta-Alanine metabolism